One subsystem of AGORA2 Enterococcus faecalis B1005, a genome-scale metabolic model of Enterococcus faecalis B1005, version 2.01: 11 reactions and 16 genes.

1. S-adenosylhomocysteine nucleosidase reversible, EC 3.2.2.9
   S-Adenosyl-L-homocysteine + H2O <=> Adenine + S-Ribosyl-L-homocysteine  (cytosol)
   Genes: SMW_RS16325 and SMW_RS16325

2. S-ribosylhomocysteine cleavage enzyme, EC 4.4.1.21
   S-Ribosyl-L-homocysteine => 4,5-dihydroxy-2,3-pentanedione + L-homocysteine  (cytosol)
   Genes: SMW_RS09265

3. Cystathionine Beta-Synthase, EC 4.2.1.22
   L-homocysteine + L-serine => L-cystathionine + H2O  (cytosol)
   Genes: 1157378.3.1659_5.peg or 1157378.3.290_8.peg

4. Cystathionine G-Lyase, EC 4.4.1.1
   L-cystathionine + H2O => 2-Oxobutanoate + L-cysteine + Ammonium  (cytosol)
   Genes: SMW_RS19830

5. Cysteine Desulfhydrase, EC 4.4.1.1
   L-cysteine + H2O => Hydrogen sulfide + Ammonium + Pyruvate  (cytosol)
   Genes: SMW_RS19830 or (SMW_RS19460 or SMW_RS17305)

6. cysteine synthase, EC 2.5.1.47
   O-Acetyl-L-serine + Hydrogen sulfide => Acetate + L-cysteine + H+  (cytosol)
   Genes: 1157378.3.1659_5.peg or 1157378.3.290_8.peg

7. cysteine synthase (Thiosulfate), EC 2.5.1.47
   O-Acetyl-L-serine + Reduced thioredoxin + thiosulfate(2-) <=> Acetate + L-cysteine + H+ + Sulfite + Oxidized thioredoxin  (cytosol)
   Genes: SMW_RS11215

8. L-methionine-S-oxide reductase, reversible, EC 1.8.4.13, 1.8.4.14
   L-Methionine Sulfoxide + Reduced thioredoxin <=> H2O + L-methionine + Oxidized thioredoxin  (cytosol)
   Genes: SMW_RS11670

9. Methionine Adenosyltransferase, EC 2.5.1.6
   ATP + H2O + L-methionine => S-Adenosyl-L-methionine + phosphate + Diphosphate  (cytosol)
   Genes: SMW_RS07295

10. Serine acetyltransferase (EC 2.3.1.30)
   Acetyl-CoA + L-serine => O-Acetyl-L-serine + CoA  (cytosol)
   Genes: 1157378.3.1227_3.peg or 1157378.3.86_1.peg

11. L-Serine Ammonia-Lyase Ec:4.3.1.17
   L-serine => Ammonium + Pyruvate  (cytosol)
   Genes: (SMW_RS16440 or SMW_RS04695) and (SMW_RS16445 or SMW_RS04700)

Subsystem: Methionine and cysteine metabolism